SRR9275386.asm1 (Gibbons-Lab/2021_microbiome_course_data): Fatty Acid Degradation
Organism: an organism or community that the file does not name
6 reactions and 8 genes.
The model file names no subsystems; reactions are grouped by the subsystem or pathway that their identifiers have in BiGG, VMH, KEGG or MetaCyc, so a group may be only a fragment of its pathway.

1. Acyl-CoA dehydrogenase (butanoyl-CoA) (ACOAD1), EC 1.3.1.44, 1.3.1.9, 1.3.99.2
   Crotonoyl-CoA + H+ + NADH → Butanoyl-CoA + NAD+  (cytosol)
   Genes: k141_211_20

2. Acyl-CoA dehydrogenase (hexanoyl-CoA) (ACOAD2), EC 1.3.1.44
   H+ + Trans-Hex-2-enoyl-CoA + NADH ⇌ Hexanoyl-CoA (n-C6:0CoA) + NAD+  (cytosol)
   Genes: k141_211_20

3. Acyl-CoA dehydrogenase (octanoyl-CoA) (ACOAD3), EC 1.3.99.3
   NAD+ + Octanoyl-CoA (n-C8:0CoA) ⇌ H+ + NADH + Trans-Oct-2-enoyl-CoA  (cytosol)
   Genes: k141_211_20

4. Fatty acid  CoA ligase  tetradecanoate (FACOAL140)
   ATP + CoA + Tetradecanoate (n-C14:0) → AMP + Diphosphate + Tetradecanoyl-CoA (n-C14:0CoA)  (cytosol)
   Genes: k141_104_13 or k141_162_57 or k141_206_19 or k141_250_56 or k141_39_24 or k141_71_20

5. Acyl-CoA dehydrogenase (tetradecanoyl-CoA) (ACOAD6), EC 1.3.99.3
   NAD+ + Tetradecanoyl-CoA (n-C14:0CoA) ⇌ H+ + NADH + Trans-Tetradec-2-enoyl-CoA  (cytosol)
   Genes: k141_211_20

6. HBCH
   (S)-3-Hydroxybutanoyl-CoA + 4 H+ → Crotonyl-CoA + H2O  (cytosol)
   Genes: k141_188_4

Genes: k141_211_20, k141_104_13, k141_162_57, k141_206_19, k141_250_56, k141_39_24, k141_71_20, k141_188_4